One subsystem of AGORA2 Salmonella enterica subsp enterica serovar Enteritidis str 576709, a genome-scale metabolic model of Salmonella enterica subsp enterica serovar Enteritidis str 576709, version 2.01: 5 reactions and 4 genes.

- CMP-N-acetyl-beta-neuraminate(2-) + ganglioside GM1 <=> CMP + GD1b + H+ in the cytosol. GD1b synthase, encoded by WP_000348077.1 or SEEE6709_RS31675.
- N-Acetyl-D-galactosaminyl-1,4-beta-N-acetylneuraminyl-2,3-alpha-D- galactosyl-1,4-beta-D-glucosylceramide + CMP-N-acetyl-beta-neuraminate(2-) <=> CMP + GD2 + H+ in the cytosol. GD2 synthase, encoded by WP_000348077.1 or SEEE6709_RS31675.
- CMP-N-acetyl-beta-neuraminate(2-) + GT1a <=> CMP + GQ1 + H+ in the cytosol. GQ1 synthase, encoded by WP_000348077.1 or SEEE6709_RS31675.
- CMP-N-acetyl-beta-neuraminate(2-) + N-acetylneuraminosyl-D-galactosyl-N-acetyl-D-galactosaminyl-(N-acetylneuraminosyl)-D-galactosyl-D-glucosylceramide dianion <=> CMP + GT1b + H+ in the cytosol. GT1b synthase, encoded by SEEE6709_RS31675 or WP_000348077.1.
- GT1b + H2O => N-acetylneuraminate + GD1b in the cytosol. Sialidase, Cytosol (Neu2), encoded by WP_000871548.1 or SEEE6709_RS42075.

Genes: WP_000348077.1, SEEE6709_RS31675, WP_000871548.1, SEEE6709_RS42075

Subsystem: O-glycan degradation